Glycerophospholipid metabolism in Shigella dysenteriae 1617 (part 1 of 2)
Subsystem of AGORA2 Shigella dysenteriae 1617, a genome-scale metabolic model of Shigella dysenteriae 1617, version 2.01. It holds 182 reactions and 22 genes.

reaction | equation | compartment | EC | gene rule | PMID
14-methyl-hexa-decanoyl-ACP[acyl-carrier-protein] transferase | 14-methyl-hexa-decanoyl-ACP + CoA <=> acyl carrier protein + fa12coa,Anteiso-C17:0 CoA Anteisoheptadecanoyl-CoA | cytosol | 2.3.1.180 | SD1617_RS22095 | -
2-methylbutanoyl-CoA[acyl-carrier-protein] transferase | 2-methylbutanoyl-CoA(4-) + acyl carrier protein <=> 2-methylbutanoyl-ACP,2-methylbutyryl-ACP + CoA | cytosol | 2.3.1.180 | SD1617_RS22095 | -
12-methyl-tetra-decanoyl-ACP[acyl-carrier-protein] transferase | 12-methyl-tetra-decanoyl-ACP + CoA <=> acyl carrier protein + fa4coa,Anteiso-C15:0 CoA Anteisopentadecanoyl-CoA | cytosol | 2.3.1.180 | SD1617_RS22095 | -
2-methylpropionyl-CoA[acyl-carrier-protein] transferase | acyl carrier protein + isobutyryl-CoA(4-) <=> 2-methylpropionyl-ACP,isobutyryl-ACP + CoA | cytosol | 2.3.1.180 | SD1617_RS22095 | -
14-methyl-pentadecanoyl-ACP[acyl-carrier-protein] transferase | 14-methyl-pentadecanoyl-ACP + CoA <=> acyl carrier protein + fa6coa,Iso-C16:0 CoA Isohexadecanoyl-CoA | cytosol | 2.3.1.180 | SD1617_RS22095 | -
15-methyl-hexa-decanoyl-ACP[acyl-carrier-protein] transferase | 15-methyl-hexa-decanoyl-ACP + CoA <=> acyl carrier protein + fa11coa, Iso-C17:0 CoA Isoheptadecanoyl-CoA | cytosol | 2.3.1.180 | SD1617_RS22095 | -
13-methyl-tetra-decanoyl-ACP[acyl-carrier-protein] transferase | 13-methyl-tetra-decanoyl-ACP + CoA <=> acyl carrier protein + fa3coa,Iso-C15:0 CoA Isopentadecanoyl-CoA | cytosol | 2.3.1.180 | SD1617_RS22095 | -
12-methyl-tridecanoyl-ACP[acyl-carrier-protein] transferase | 12-methyl-tridecanoyl-ACP + CoA <=> acyl carrier protein + fa1coa,Iso-C14:0 CoA Isotetradecanoyl-CoA | cytosol | 2.3.1.180 | SD1617_RS22095 | -
3-methylbutanoyl-CoA[acyl-carrier-protein] transferase | acyl carrier protein + Isovaleryl-CoA <=> 3-methylbutanoyl-ACP,isovaleryl-ACP + CoA | cytosol | 2.3.1.180 | SD1617_RS22095 | -
hexadecanoyl-ACP[acyl-carrier-protein] transferase | CoA + Palmitoyl-ACP (n-C16:0ACP) <=> acyl carrier protein + Palmitoyl-CoA (n-C16:0CoA) | cytosol | 2.3.1.180 | SD1617_RS22095 | -
stearyl-ACP[acyl-carrier-protein] transferase | CoA + Octadecanoyl-ACP (n-C18:0ACP) <=> acyl carrier protein + Stearoyl-CoA (n-C18:0CoA) | cytosol | 2.3.1.180 | SD1617_RS22095 | -
tetradecanoyl-ACP[acyl-carrier-protein] transferase | CoA + Myristoyl-ACP (n-C14:0ACP) <=> acyl carrier protein + Tetradecanoyl-CoA (n-C14:0CoA) | cytosol | 2.3.1.180 | SD1617_RS22095 | -
myristoyl-1-acylglycerol-3-phosphate O-acyltransferase | 1-tetradecanoyl-sn-glycerol 3-phosphate + Tetradecanoyl-CoA (n-C14:0CoA) => CoA + 1,2-ditetradecanoyl-sn-glycerol 3-phosphate | cytosol | 2.3.1.51 | SD1617_RS08655 | -
CDP-diacylglycerol synthetase (n-C14:0) | CTP + H+ + 1,2-ditetradecanoyl-sn-glycerol 3-phosphate => CDP-1,2-ditetradecanoylglycerol + Diphosphate | cytosol | 2.7.7.41 | SD1617_RS17305 | -
Phosphatidylglycerol synthase (n-C14:0) | CDP-1,2-ditetradecanoylglycerol + Glycerol 3-phosphate => CMP + H+ + Phosphatidylglycerophosphate (ditetradecanoyl, n-C14:0) | cytosol | 2.7.8.5 | SD1617_RS27695 | -
phosphatidylglycerol phosphate phosphatase (n-C14:0) | H2O + Phosphatidylglycerophosphate (ditetradecanoyl, n-C14:0) => Phosphatidylglycerol (ditetradecanoyl, n-C14:0) + phosphate | cytosol | 3.1.3.27 | SD1617_RS16620 | -
myristoyl-cardiolipin synthase | 2 Phosphatidylglycerol (ditetradecanoyl, n-C14:0) <=> cardiolipin (tetratetradecanoyl, n-C14:0) + Glycerol | cytosol | 2.7.8.- | SD1617_RS26610 or SD1617_RS14565 | -
palmitoyl-cardiolipin synthase | 2 Phosphatidylglycerol (dihexadecanoyl, n-C16:0) <=> cardiolipin (tetrahexadecanoyl, n-C16:0) + Glycerol | cytosol | 2.7.8.- | SD1617_RS14565 or SD1617_RS26610 | -
stearoyl-cardiolipin synthase | 2 Phosphatidylglycerol (dioctadecanoyl, n-C18:0) <=> cardiolipin (tetraoctadecanoyl, n-C18:0) + Glycerol | cytosol | 2.7.8.- | SD1617_RS14565 or SD1617_RS26610 | -
anteisopentadecanoyl-cardiolipin synthase | 2 Phosphatidylglycerol (12-methyl-tetradecanoyl, anteiso-C15) <=> cardiolipin (12-methyl-tetradecanoyl, anteiso-C15) + Glycerol | cytosol | 2.7.8.- | SD1617_RS26610 or SD1617_RS14565 | -
anteisoheptadecanoyl-cardiolipin synthase | 2 Phosphatidylglycerol (14-methyl-hexadecanoyl, anteiso-C17) <=> cardiolipin (14-methyl-hexadecanoyl, anteiso-C17) + Glycerol | cytosol | 2.7.8.- | SD1617_RS26610 or SD1617_RS14565 | -
isotetradecanoyl-cardiolipin synthase | 2 Phosphatidylglycerol (12-methyltridecanoyl, iso-C14) <=> cardiolipin (12-methyl-tridecanoyl, iso-C14) + Glycerol | cytosol | 2.7.8.- | SD1617_RS26610 or SD1617_RS14565 | -
isopentadecanoyl-cardiolipin synthase | 2 Phosphatidylglycerol (13-methyltetradecanoyl, iso-C15) <=> cardiolipin (13-methyl-tetradecanoyl, iso-C15) + Glycerol | cytosol | 2.7.8.- | SD1617_RS14565 or SD1617_RS26610 | -
isohexadecanoyl-cardiolipin synthase | 2 Phosphatidylglycerol (14-methylpentadecanoyl, iso-C16) <=> cardiolipin (14-methyl-pentadecanoyl, iso-C16) + Glycerol | cytosol | 2.7.8.- | SD1617_RS26610 or SD1617_RS14565 | -
isoheptadecanoyl-cardiolipin synthase | 2 Phosphatidylglycerol (15-methyl-hexadecanoyl, iso-C17) <=> cardiolipin (15-methyl-hexadecanoyl, iso-C17) + Glycerol | cytosol | 2.7.8.- | SD1617_RS14565 or SD1617_RS26610 | -
Glycerol dehydrogenase | Glycerol + NAD+ => glycerone + H+ + NADH | cytosol | 1.1.1.6 | SD1617_RS01725 or SD1617_RS11710 | -
Glycerol Kinase | ATP + Glycerol => ADP + Glycerol 3-phosphate + H+ | cytosol | 2.7.1.30 | SD1617_RS01510 | -
glycerol-3-phosphate acyltransferase (C12:0) | Dodecanoyl-ACP (n-C12:0ACP) + Glycerol 3-phosphate => 1-acyl-sn-glycerol 3-phosphate(2-) + acyl carrier protein | cytosol | 2.3.1.15 | SD1617_RS19120 or (SD1617_RS22085 and SD1617_RS08790) | -
1-tetradecanoyl-sn-glycerol 3-phosphate O-acyltransferase (n-C12:0) | 1-acyl-sn-glycerol 3-phosphate(2-) + Dodecanoyl-ACP (n-C12:0ACP) => acyl carrier protein + 1,2-didodecanoyl-sn-glycerol 3-phosphate | cytosol | 2.3.1.51 | SD1617_RS08655 | -
CDP-diacylglycerol synthetase (n-C12:0) | CTP + H+ + 1,2-didodecanoyl-sn-glycerol 3-phosphate => CDP-1,2-didodecanoylglycerol + Diphosphate | cytosol | 2.7.7.41 | SD1617_RS17305 | -
Phosphatidylglycerol synthase (n-C12:0) | CDP-1,2-didodecanoylglycerol + Glycerol 3-phosphate => CMP + H+ + Phosphatidylglycerophosphate (didodecanoyl, n-C12:0) | cytosol | 2.7.8.5 | SD1617_RS27695 | -
phosphatidylglycerol phosphate phosphatase (n-C14:0) | H2O + Phosphatidylglycerophosphate (didodecanoyl, n-C12:0) => Phosphatidylglycerol (didodecanoyl, n-C12:0) + phosphate | cytosol | 3.1.3.27 | SD1617_RS16620 | -
Phosphatidylserine syntase (n-C12:0) | CDP-1,2-didodecanoylglycerol + L-serine => CMP + H+ + phosphatidylserine (didodecanoyl, n-C12:0) | cytosol | 2.7.8.8 | SD1617_RS05145 | -
Phosphatidylserine decarboxylase (n-C12:0) | H+ + phosphatidylserine (didodecanoyl, n-C12:0) => CO2 + phosphatidylethanolamine (didodecanoyl, n-C12:0) | cytosol | 4.1.1.65 | SD1617_RS19765 | -
Lysophospholipase L1 (2-acylglycerophosphotidate, n-C12:0) | 1-acyl-sn-glycerol 3-phosphate(2-) + H2O => laurate + Glycerol 3-phosphate + H+ | cytosol | 3.1.1.5 | SD1617_RS04870 | -
glycerol-3-phosphate acyltransferase (C14:0) | Glycerol 3-phosphate + Myristoyl-ACP (n-C14:0ACP) => 1-tetradecanoyl-sn-glycerol 3-phosphate + acyl carrier protein | cytosol | 2.3.1.15 | SD1617_RS19120 or (SD1617_RS08790 and SD1617_RS22085) | -
1-tetradecanoyl-sn-glycerol 3-phosphate O-acyltransferase (n-C14:0) | 1-tetradecanoyl-sn-glycerol 3-phosphate + Myristoyl-ACP (n-C14:0ACP) => acyl carrier protein + 1,2-ditetradecanoyl-sn-glycerol 3-phosphate | cytosol | 2.3.1.51 | SD1617_RS08655 | -
Lysophospholipase L1 (2-acylglycerophosphotidate, n-C14:0) | 1-tetradecanoyl-sn-glycerol 3-phosphate + H2O => Glycerol 3-phosphate + H+ + tetradecanoate (n-C14:0) | cytosol | 3.1.1.5 | SD1617_RS04870 | -
glycerol-3-phosphate acyltransferase (C14:1) | Glycerol 3-phosphate + cis-tetradec-7-enoyl-[acyl-carrier protein] (n-C14:1) => 1-tetradec-7-enoyl-sn-glycerol 3-phosphate + acyl carrier protein | cytosol | 2.3.1.15 | SD1617_RS19120 or (SD1617_RS08790 and SD1617_RS22085) | -
1-tetradec-7-enoyl-sn-glycerol 3-phosphate O-acyltransferase (n-C14:1) | 1-tetradec-7-enoyl-sn-glycerol 3-phosphate + cis-tetradec-7-enoyl-[acyl-carrier protein] (n-C14:1) => acyl carrier protein + 1,2-ditetradec-7-enoyl-sn-glycerol 3-phosphate | cytosol | 2.3.1.51 | SD1617_RS08655 | -
CDP-diacylglycerol synthetase (n-C14:1) | CTP + H+ + 1,2-ditetradec-7-enoyl-sn-glycerol 3-phosphate => CDP-1,2-ditetradec-7-enoylglycerol + Diphosphate | cytosol | 2.7.7.41 | SD1617_RS17305 | -
Phosphatidylglycerol synthase (n-C14:1) | CDP-1,2-ditetradec-7-enoylglycerol + Glycerol 3-phosphate => CMP + H+ + Phosphatidylglycerophosphate (ditetradec-7-enoyl, n-C14:1) | cytosol | 2.7.8.5 | SD1617_RS27695 | -
phosphatidylglycerol phosphate phosphatase (n-C14:1) | H2O + Phosphatidylglycerophosphate (ditetradec-7-enoyl, n-C14:1) => Phosphatidylglycerol (ditetradec-7-enoyl, n-C14:1) + phosphate | cytosol | 3.1.3.27 | SD1617_RS16620 | -
Phosphatidylserine syntase (n-C14:1) | CDP-1,2-ditetradec-7-enoylglycerol + L-serine => CMP + H+ + phosphatidylserine (ditetradec-7-enoyl, n-C14:1) | cytosol | 2.7.8.8 | SD1617_RS05145 | -
Phosphatidylserine decarboxylase (n-C14:1) | H+ + phosphatidylserine (ditetradec-7-enoyl, n-C14:1) => CO2 + phosphatidylethanolamine (ditetradec-7-enoyl, n-C14:1) | cytosol | 4.1.1.65 | SD1617_RS19765 | -
Lysophospholipase L1 (2-acylglycerophosphotidate, n-C14:1) | 1-tetradec-7-enoyl-sn-glycerol 3-phosphate + H2O => Glycerol 3-phosphate + H+ + tetradecenoate (n-C14:1) | cytosol | 3.1.1.5 | SD1617_RS04870 | -
glycerol-3-phosphate acyltransferase (C16:0) | Glycerol 3-phosphate + Palmitoyl-ACP (n-C16:0ACP) => 1-hexadecanoyl-sn-glycerol 3-phosphate + acyl carrier protein | cytosol | 2.3.1.15 | SD1617_RS19120 or (SD1617_RS08790 and SD1617_RS22085) | -
palmitoyl-1-acylglycerol-3-phosphate O-acyltransferase | 1-hexadecanoyl-sn-glycerol 3-phosphate + Palmitoyl-CoA (n-C16:0CoA) => CoA + 1,2-dihexadecanoyl-sn-glycerol 3-phosphate | cytosol | 2.3.1.51 | SD1617_RS08655 | -
CDP-diacylglycerol synthetase (n-C16:0) | CTP + H+ + 1,2-dihexadecanoyl-sn-glycerol 3-phosphate => CDP-1,2-dihexadecanoylglycerol + Diphosphate | cytosol | 2.7.7.41 | SD1617_RS17305 | -
Phosphatidylglycerol synthase (n-C16:0) | CDP-1,2-dihexadecanoylglycerol + Glycerol 3-phosphate => CMP + H+ + Phosphatidylglycerophosphate (dihexadecanoyl, n-C16:0) | cytosol | 2.7.8.5 | SD1617_RS27695 | -
phosphatidylglycerol phosphate phosphatase (n-C16:0) | H2O + Phosphatidylglycerophosphate (dihexadecanoyl, n-C16:0) => Phosphatidylglycerol (dihexadecanoyl, n-C16:0) + phosphate | cytosol | 3.1.3.27 | SD1617_RS16620 | -
Phosphatidylserine syntase (n-C16:0) | CDP-1,2-dihexadecanoylglycerol + L-serine => CMP + H+ + phosphatidylserine (dihexadecanoyl, n-C16:0) | cytosol | 2.7.8.8 | SD1617_RS05145 | -
Phosphatidylserine decarboxylase (n-C16:0) | H+ + phosphatidylserine (dihexadecanoyl, n-C16:0) => CO2 + phosphatidylethanolamine (dihexadecanoyl, n-C16:0) | cytosol | 4.1.1.65 | SD1617_RS19765 | -
1-hexadecanoyl-sn-glycerol 3-phosphate O-acyltransferase (n-C16:0) | 1-hexadecanoyl-sn-glycerol 3-phosphate + Palmitoyl-ACP (n-C16:0ACP) => acyl carrier protein + 1,2-dihexadecanoyl-sn-glycerol 3-phosphate | cytosol | 2.3.1.51 | SD1617_RS08655 | -
Lysophospholipase L1 (2-acylglycerophosphotidate, n-C16:0) | 1-hexadecanoyl-sn-glycerol 3-phosphate + H2O => Glycerol 3-phosphate + H+ + Hexadecanoate (n-C16:0) | cytosol | 3.1.1.5 | SD1617_RS04870 | -
glycerol-3-phosphate acyltransferase (C16:1) | Glycerol 3-phosphate + cis-hexadec-9-enoyl-[acyl-carrier protein] (n-C16:1) => 1-hexadec-9-enoyl-sn-glycerol 3-phosphate + acyl carrier protein | cytosol | 2.3.1.15 | SD1617_RS19120 or (SD1617_RS22085 and SD1617_RS08790) | -
1-hexadec-7-enoyl-sn-glycerol 3-phosphate O-acyltransferase (n-C16:1) | 1-hexadec-9-enoyl-sn-glycerol 3-phosphate + cis-hexadec-9-enoyl-[acyl-carrier protein] (n-C16:1) => acyl carrier protein + 1,2-dihexadec-9-enoyl-sn-glycerol 3-phosphate | cytosol | 2.3.1.51 | SD1617_RS08655 | -
CDP-diacylglycerol synthetase (n-C16:1) | CTP + H+ + 1,2-dihexadec-9-enoyl-sn-glycerol 3-phosphate => CDP-1,2-dihexadec-9-enoylglycerol + Diphosphate | cytosol | 2.7.7.41 | SD1617_RS17305 | -
Phosphatidylglycerol synthase (n-C16:1) | CDP-1,2-dihexadec-9-enoylglycerol + Glycerol 3-phosphate => CMP + H+ + Phosphatidylglycerophosphate (dihexadec-9-enoyl, n-C16:1) | cytosol | 2.7.8.5 | SD1617_RS27695 | -
phosphatidylglycerol phosphate phosphatase (n-C16:1) | H2O + Phosphatidylglycerophosphate (dihexadec-9-enoyl, n-C16:1) => Phosphatidylglycerol (dihexadec-9-enoyl, n-C16:1) + phosphate | cytosol | 3.1.3.27 | SD1617_RS16620 | -
Phosphatidylserine syntase (n-C16:1) | CDP-1,2-dihexadec-9-enoylglycerol + L-serine => CMP + H+ + phosphatidylserine (dihexadec-9-enoyl, n-C16:1) | cytosol | 2.7.8.8 | SD1617_RS05145 | -
Phosphatidylserine decarboxylase (n-C16:1) | H+ + phosphatidylserine (dihexadec-9-enoyl, n-C16:1) => CO2 + phosphatidylethanolamine (dihexadec-9enoyl, n-C16:1) | cytosol | 4.1.1.65 | SD1617_RS19765 | -
Lysophospholipase L1 (2-acylglycerophosphotidate, n-C16:1) | 1-hexadec-9-enoyl-sn-glycerol 3-phosphate + H2O => Glycerol 3-phosphate + H+ + Hexadecenoate (n-C16:1) | cytosol | 3.1.1.5 | SD1617_RS04870 | -
glycerol-3-phosphate acyltransferase (C18:0) | Glycerol 3-phosphate + Octadecanoyl-ACP (n-C18:0ACP) => 1-octadecanoyl-sn-glycerol 3-phosphate + acyl carrier protein | cytosol | 2.3.1.15 | SD1617_RS19120 or (SD1617_RS08790 and SD1617_RS22085) | -
stearoyl-1-acylglycerol-3-phosphate O-acyltransferase | 1-octadecanoyl-sn-glycerol 3-phosphate + Stearoyl-CoA (n-C18:0CoA) => CoA + 1,2-dioctadecanoyl-sn-glycerol 3-phosphate | cytosol | 2.3.1.51 | SD1617_RS08655 | -
CDP-diacylglycerol synthetase (n-C18:0) | CTP + H+ + 1,2-dioctadecanoyl-sn-glycerol 3-phosphate => CDP-1,2-dioctadecanoylglycerol + Diphosphate | cytosol | 2.7.7.41 | SD1617_RS17305 | -
Phosphatidylglycerol synthase (n-C18:0) | CDP-1,2-dioctadecanoylglycerol + Glycerol 3-phosphate => CMP + H+ + Phosphatidylglycerophosphate (dioctadecanoyl, n-C18:0) | cytosol | 2.7.8.5 | SD1617_RS27695 | -
phosphatidylglycerol phosphate phosphatase (n-C18:0) | H2O + Phosphatidylglycerophosphate (dioctadecanoyl, n-C18:0) => Phosphatidylglycerol (dioctadecanoyl, n-C18:0) + phosphate | cytosol | 3.1.3.27 | SD1617_RS16620 | -
Phosphatidylserine syntase (n-C18:0) | CDP-1,2-dioctadecanoylglycerol + L-serine => CMP + H+ + phosphatidylserine (dioctadecanoyl, n-C18:0) | cytosol | 2.7.8.8 | SD1617_RS05145 | -
Phosphatidylserine decarboxylase (n-C18:0) | H+ + phosphatidylserine (dioctadecanoyl, n-C18:0) => CO2 + phosphatidylethanolamine (dioctadecanoyl, n-C18:0) | cytosol | 4.1.1.65 | SD1617_RS19765 | -
1-octadecanoyl-sn-glycerol 3-phosphate O-acyltransferase (n-C18:0) | 1-octadecanoyl-sn-glycerol 3-phosphate + Octadecanoyl-ACP (n-C18:0ACP) => acyl carrier protein + 1,2-dioctadecanoyl-sn-glycerol 3-phosphate | cytosol | 2.3.1.51 | SD1617_RS08655 | -
Lysophospholipase L1 (2-acylglycerophosphotidate, n-C18:0) | 1-octadecanoyl-sn-glycerol 3-phosphate + H2O => Glycerol 3-phosphate + H+ + octadecanoate (n-C18:0) | cytosol | 3.1.1.5 | SD1617_RS04870 | -
glycerol-3-phosphate acyltransferase (C18:1) | Glycerol 3-phosphate + cis-octadec-11-enoyl-[acyl-carrier protein] (n-C18:1) => 1-octadec-11-enoyl-sn-glycerol 3-phosphate + acyl carrier protein | cytosol | 2.3.1.15 | SD1617_RS19120 or (SD1617_RS08790 and SD1617_RS22085) | -
1-octadec-7-enoyl-sn-glycerol 3-phosphate O-acyltransferase (n-C18:1) | 1-octadec-11-enoyl-sn-glycerol 3-phosphate + cis-octadec-11-enoyl-[acyl-carrier protein] (n-C18:1) => acyl carrier protein + 1,2-dioctadec-11-enoyl-sn-glycerol 3-phosphate | cytosol | 2.3.1.51 | SD1617_RS08655 | -
CDP-diacylglycerol synthetase (n-C18:1) | CTP + H+ + 1,2-dioctadec-11-enoyl-sn-glycerol 3-phosphate => CDP-1,2-dioctadec-11-enoylglycerol + Diphosphate | cytosol | 2.7.7.41 | SD1617_RS17305 | -
Phosphatidylglycerol synthase (n-C18:1) | CDP-1,2-dioctadec-11-enoylglycerol + Glycerol 3-phosphate => CMP + H+ + Phosphatidylglycerophosphate (dioctadec-11-enoyl, n-C18:1) | cytosol | 2.7.8.5 | SD1617_RS27695 | -
phosphatidylglycerol phosphate phosphatase (n-C18:1) | H2O + Phosphatidylglycerophosphate (dioctadec-11-enoyl, n-C18:1) => Phosphatidylglycerol (dioctadec-11-enoyl, n-C18:1) + phosphate | cytosol | 3.1.3.27 | SD1617_RS16620 | -
Phosphatidylserine syntase (n-C18:1) | CDP-1,2-dioctadec-11-enoylglycerol + L-serine => CMP + H+ + phosphatidylserine (dioctadec-11-enoyl, n-C18:1) | cytosol | 2.7.8.8 | SD1617_RS05145 | -
Phosphatidylserine decarboxylase (n-C18:1) | H+ + phosphatidylserine (dioctadec-11-enoyl, n-C18:1) => CO2 + phosphatidylethanolamine (dioctadec-11-enoyl, n-C18:1) | cytosol | 4.1.1.65 | SD1617_RS19765 | -
Lysophospholipase L1 (2-acylglycerophosphotidate, n-C18:1) | 1-octadec-11-enoyl-sn-glycerol 3-phosphate + H2O => Glycerol 3-phosphate + H+ + octadecenoate (n-C18:1) | cytosol | 3.1.1.5 | SD1617_RS04870 | -
anteisopentadecanoyl-glycerol-3-phosphate O-acyltransferase | fa4coa,Anteiso-C15:0 CoA Anteisopentadecanoyl-CoA + Glycerol 3-phosphate + H+ => 1-anteisopentadecanoyl-sn-glycerol 3-phosphate (12-methyl-tetradecanoyl, anteiso-C15) + CoA | cytosol | 2.3.1.15 | SD1617_RS19120 or (SD1617_RS08790 and SD1617_RS22085) | -
anteisopentadecanoyl-1-acylglycerol-3-phosphate O-acyltransferase | 1-anteisopentadecanoyl-sn-glycerol 3-phosphate (12-methyl-tetradecanoyl, anteiso-C15) + fa4coa,Anteiso-C15:0 CoA Anteisopentadecanoyl-CoA => CoA + H+ + 1,2-dianteisopentadecanoyl-sn-glycerol 3-phosphate (12-methyl-tetradecanoyl, anteiso-C15) | cytosol | 2.3.1.51 | SD1617_RS08655 | -
anteisopentadecanoyl-phosphatidate cytidylyltransferase | CTP + H+ + 1,2-dianteisopentadecanoyl-sn-glycerol 3-phosphate (12-methyl-tetradecanoyl, anteiso-C15) => CDP-1,2-dianteisopentadecanoylglycerol (12-methyl-tetradecanoyl, anteiso-C15) + Diphosphate | cytosol | 2.7.7.41 | SD1617_RS17305 | -
anteisopentadecanoyl-CDPdiacylglycerolsn-glycerol-3-phosphate 3-phosphatidyltransferase | CDP-1,2-dianteisopentadecanoylglycerol (12-methyl-tetradecanoyl, anteiso-C15) + Glycerol 3-phosphate => CMP + H+ + Phosphatidylglycerophosphate (12-methyl-tetradecanoyl, anteiso-C15) | cytosol | 2.7.8.5 | SD1617_RS27695 | -
anteisopentadecanoyl-Phosphatidylglycerophosphate phosphohydrolase | H2O + Phosphatidylglycerophosphate (12-methyl-tetradecanoyl, anteiso-C15) => Phosphatidylglycerol (12-methyl-tetradecanoyl, anteiso-C15) + phosphate | cytosol | 3.1.3.27 | SD1617_RS16620 | -
anteisopentadecanoyl-CDPdiacylglycerol-serine O-phosphatidyltransferase | CDP-1,2-dianteisopentadecanoylglycerol (12-methyl-tetradecanoyl, anteiso-C15) + L-serine => CMP + H+ + Phosphatidylserine (12-methyl-tetradecanoyl, anteiso-C15) | cytosol | 2.7.8.8 | SD1617_RS05145 | -
anteisopentadecanoyl-phosphatidylserine decarboxylase | H+ + Phosphatidylserine (12-methyl-tetradecanoyl, anteiso-C15) => CO2 + Phosphatidylethanolamine (12-methyl-tetradecanoyl, anteiso-C15) | cytosol | 4.1.1.65 | SD1617_RS19765 | -
anteisoheptadecanoyl-glycerol-3-phosphate O-acyltransferase | fa12coa,Anteiso-C17:0 CoA Anteisoheptadecanoyl-CoA + Glycerol 3-phosphate => 1-anteisoheptadecanoyl-sn-glycerol 3-phosphate (14-methyl-hexadecanoyl, anteiso-C17) + CoA | cytosol | 2.3.1.15 | SD1617_RS19120 or (SD1617_RS08790 and SD1617_RS22085) | -
anteisoheptadecanoyl-1-acylglycerol-3-phosphate O-acyltransferase | 1-anteisoheptadecanoyl-sn-glycerol 3-phosphate (14-methyl-hexadecanoyl, anteiso-C17) + fa12coa,Anteiso-C17:0 CoA Anteisoheptadecanoyl-CoA => CoA + 1,2-dianteisoheptadecanoyl-sn-glycerol 3-phosphate (14-methyl-hexadecanoyl, anteiso-C17) | cytosol | 2.3.1.51 | SD1617_RS08655 | -
anteisoheptadecanoyl-phosphatidate cytidylyltransferase | CTP + H+ + 1,2-dianteisoheptadecanoyl-sn-glycerol 3-phosphate (14-methyl-hexadecanoyl, anteiso-C17) => CDP-1,2-dianteisoheptadecanoylglycerol (14-methyl-hexadecanoyl, anteiso-C17) + Diphosphate | cytosol | 2.7.7.41 | SD1617_RS17305 | -
anteisoheptadecanoyl-CDPdiacylglycerolsn-glycerol-3-phosphate 3-phosphatidyltransferase | CDP-1,2-dianteisoheptadecanoylglycerol (14-methyl-hexadecanoyl, anteiso-C17) + Glycerol 3-phosphate => CMP + H+ + Phosphatidylglycerophosphate (14-methyl-hexadecanoyl, anteiso-C17) | cytosol | 2.7.8.5 | SD1617_RS27695 | -
anteisoheptadecanoyl-Phosphatidylglycerophosphate phosphohydrolase | H2O + Phosphatidylglycerophosphate (14-methyl-hexadecanoyl, anteiso-C17) => Phosphatidylglycerol (14-methyl-hexadecanoyl, anteiso-C17) + phosphate | cytosol | 3.1.3.27 | SD1617_RS16620 | -
anteisoheptadecanoyl-CDPdiacylglycerol-serine O-phosphatidyltransferase | CDP-1,2-dianteisoheptadecanoylglycerol (14-methyl-hexadecanoyl, anteiso-C17) + L-serine => CMP + H+ + Phosphatidylserine (14-methyl-hexadecanoyl, anteiso-C17) | cytosol | 2.7.8.8 | SD1617_RS05145 | -